Amino acid metabolism: Valine, Leucine and Isoleucine biosynthesis in an organism or community that the file does not name
Subsystem of SRR9220747.asm1 (Gibbons-Lab/2021_microbiome_course_data), a genome-scale metabolic model of an organism or community that the file does not name. It holds 3 reactions and 3 genes.
The model file names no subsystems; reactions are grouped by the subsystem or pathway that their identifiers have in BiGG, VMH, KEGG or MetaCyc, so a group may be only a fragment of its pathway.

- 2-(alpha-Hydroxyethyl)thiamine diphosphate + Pyruvate => (S)-2-Acetolactate + Thiamine diphosphate in the cytosol. Acetolactate synthase (step 2), encoded by k141_23_276 or k141_23_277.
- (S)-2-Aceto-2-hydroxybutanoate => (R)-3-Hydroxy-3-methyl-2-oxopentanoate in the cytosol. Ketol-acid reductoisomerase, encoded by k141_23_104.
- (R)-3-Hydroxy-3-methyl-2-oxopentanoate + H+ + NADPH => (R)-2,3-Dihydroxy-3-methylpentanoate + NADP+ in the cytosol. Ketol-acid reductoisomerase, (R)-2,3-Dihydroxy-3-methylpentanoate forming, encoded by k141_23_104.

Genes: k141_23_276, k141_23_277, k141_23_104